L-proline biosynthesis I in Thalassiosira pseudonana
Subsystem of phaeogem Thalassiosira pseudonana, a genome-scale metabolic model of Thalassiosira pseudonana. It holds 4 reactions and 5 genes.

1. ATP:L-glutamate 5-phosphotransferase (GLUTKIN-RXN)
   L-glutamate + ATP => ADP + γ-L-glutamyl 5-phosphate  (cytosol)
   Genes: THAPSDRAFT_41038

2. gamma-glutamyl phosphate reductase (GLUTSEMIALDEHYDROG-RXN)
   γ-L-glutamyl 5-phosphate + NADPH + H+ => L-glutamate-5-semialdehyde + phosphate + NADP+  (cytosol)
   Genes: THAPSDRAFT_41038

3. L-glutamate 5-semialdehyde dehydratase (spontaneous) (SPONTPRO-RXN)
   H+ + H2O + (S)-1-pyrroline-5-carboxylate <=> L-glutamate-5-semialdehyde  (cytosol)

4. pyrroline-5-carboxylate reductase (PYRROLINECARBREDUCT-RXN)
   (S)-1-pyrroline-5-carboxylate + NAD(P)H + 2 H+ => L-proline + NAD(P)+  (cytosol)
   Genes: (THAPSDRAFT_23275) or (THAPSDRAFT_32485) or (THAPSDRAFT_bd1487) or (THAPSDRAFT_269121)